modelSCE_Glucoseoxidase (edkerk/pcSecYeastSpecies): Transport (part 38 of 47)
Organism: Saccharomyces cerevisiae S288C
9745 reactions and 290 genes.
The model file names no subsystems; reactions are grouped by the subsystem or pathway that their identifiers have in BiGG, VMH, KEGG or MetaCyc, so a group may be only a fragment of its pathway.

7993. YPR159W Signal peptidase (YPR159W_co_translation_TC_sec_SPC_complex)
   H2O [cytoplasm] + YPR159W_translocate_3 [cytoplasm] -> YPR159W [endoplasmic reticulum] + YPR159W_sp [endoplasmic reticulum]

7994. YPR159W_export sp to cytosol (YPR159W_export_sp_to_c)
   YPR159W_sp [endoplasmic reticulum] -> YPR159W_sp [cytoplasm]

7995. YPR159W_M9_Survaliancecplx formation of misfoled protein_Yos9p_Hrd1p_Hrd3p (YPR159W_ERADL_sec_Sbh1p_Sss1p_Ssh1p_Cdc48p_Ubx2p_Ufd1p_Npl4p_complex)
   8 Ubiquitin_for_Transfer [cytoplasm] + YPR159W_M9_misf_G5 [endoplasmic reticulum] -> 8 Ubiquitin [cytoplasm] + YPR159W_M9_misf_G6 [cytoplasm]

7996. YPR159W M9 ERAD sec Dsk2p Rad23p Png1p Uba1p complex (YPR159W_ERAD7A_sec_Dsk2p_Rad23p_Png1p_Uba1p_complex)
   YPR159W_M9_misf_G6 [cytoplasm] -> 10 N-acetyl-alpha-D-glucosamine 1-phosphate [cytoplasm] + 35 D-mannose [endoplasmic reticulum] + YPR159W_misfolding [cytoplasm]

7997. YPR159W_M8_COPII_common_ERGLA_Sec12p_Sar1p_Sec23p_Sec24p_Erv29p COPII formation (YPR159W_COPII_ERGL_sec_Sec13p_Sec31p_Sec16p_Sed4p_Sec5p_Sec17p_complex)
   YPR159W_M8_COP_coated [endoplasmic reticulum] -> YPR159W_M8_COP_coated [cytoplasm]

7998. YPR159W_M8_COPII_common_ERGLA_Ypt1p_Uso1p_bug1p_Bet3p_Bet5p_Trs20p_Trs23p_Trs31p_Trs33p COPII fusion (YPR159W_COPII_ERGL_sec_Ypt1p_Uso1p_bug1p_Bet3p_Bet5p_Trs20p_Trs23p_Trs31p_Trs33p_complex)
   H2O [cytoplasm] + GTP [cytoplasm] + YPR159W_M8_COP_coated [cytoplasm] -> H+ [cytoplasm] + phosphate [cytoplasm] + GDP [cytoplasm] + YPR159W_M8 [Golgi]

7999. YPR159W M8 GNG G4 mature LDSV Arf1p Sec3p Sec5p Sec6p Sec8p Sec10p Sec15p Exo70p Exo84p Sec4p Chc1p Clc1p (YPR159W_LDSV_sec_Arf1p_Sec3p_Sec5p_Sec6p_Sec8p_Sec10p_Sec15p_Exo70p_Exo84p_Sec4p_Chc1p_Clc1p_complex)
   H2O [cytoplasm] + GTP [cytoplasm] + YPR159W_M8_GNG_G4_mature [Golgi] -> H+ [cytoplasm] + phosphate [cytoplasm] + GDP [cytoplasm] + YPR159W_folding [cell envelope]

8000. r_0006_2_complex_formation
   YPR159W_folding [cell envelope] -> r_0006_2_complex [cytoplasm]

8001. YPR183W_Post_translation_PSTA_sec_BIP_NEFS_complex
   7 H2O [cytoplasm] + 7 ATP [cytoplasm] + YPR183W_translocate_3 [cytoplasm] -> 7 H+ [cytoplasm] + 7 phosphate [cytoplasm] + 7 ADP [cytoplasm] + YPR183W [endoplasmic reticulum]

8002. YPR183W_ERADM_sec_Sbh1p_Sss1p_Ssh1p_Cdc48p_Ubx2p_Ufd1p_Npl4p_complex
   8 Ubiquitin_for_Transfer [cytoplasm] + YPR183W_misf_G5 [endoplasmic reticulum] -> 8 Ubiquitin [cytoplasm] + YPR183W_misf_G6 [cytoplasm]

8003. YPR183W_COPII_common_ERGLA_Sec12p_Sar1p_Sec23p_Sec24p_Erv29p COPII formation (YPR183W_COPII_ERGL_sec_Sec13p_Sec31p_Sec16p_Sed4p_Sec5p_Sec17p_complex)
   YPR183W_COP_coated [endoplasmic reticulum] -> YPR183W_COP_coated [cytoplasm]

8004. YPR183W_COPII_common_ERGLA_Ypt1p_Uso1p_bug1p_Bet3p_Bet5p_Trs20p_Trs23p_Trs31p_Trs33p COPII fusion (YPR183W_COPII_ERGL_sec_Ypt1p_Uso1p_bug1p_Bet3p_Bet5p_Trs20p_Trs23p_Trs31p_Trs33p_complex)
   H2O [cytoplasm] + GTP [cytoplasm] + YPR183W_COP_coated [cytoplasm] -> H+ [cytoplasm] + phosphate [cytoplasm] + GDP [cytoplasm] + YPR183W [Golgi]

8005. YPR183W mature GLER COPI formation Arf1p Gea1p Gea2p Rer1p Erd2p Cop1p Sec26p Sec27p Sec21p Ret2p Sec28p Ret3p (YPR183W_GLER_COPI_formation_sec_Arf1p_Gea1p_Gea2p_Rer1p_Erd2p_Cop1p_Sec26p_Sec27p_Sec21p_Ret2p_Sec28p_Ret3p_complex)
   2 H2O [cytoplasm] + 2 GTP [cytoplasm] + YPR183W_mature [Golgi] -> 2 H+ [cytoplasm] + 2 phosphate [cytoplasm] + 2 GDP [cytoplasm] + YPR183W_mature_COPI_G1 [cytoplasm]

8006. YPR183W mature GLER COPI uncoating and fission Rer1p Ret2p Cop1p Sec27p Sec21p Bet1p (YPR183W_GLER_COPI_uncoating_and_fission_sec_Rer1p_Ret2p_Cop1p_Sec27p_Sec21p_Bet1p_complex)
   YPR183W_mature_COPI_G1 [cytoplasm] -> YPR183W_mature [endoplasmic reticulum]

8007. YPR183W_mature_GLER3_final demand (YPR183W_GLER3_Final_demand)
   YPR183W_mature [endoplasmic reticulum] -> YPR183W_folding [endoplasmic reticulum membrane]

8008. r_0361_complex_formation
   YPR183W_folding [endoplasmic reticulum membrane] -> r_0361_complex [cytoplasm]

8009. Importing YPR191W into m (YPR191W_importing_m)
   YPR191W_peptide [cytoplasm] -> YPR191W_peptide [mitochondrion]

8010. export YPR191W subunit from m (YPR191W_subunit_export_m)
   YPR191W_subunit [mitochondrion] -> YPR191W_subunit [cytoplasm]

8011. YPR192W_Post_translation_PSTA_sec_BIP_NEFS_complex
   8 H2O [cytoplasm] + 8 ATP [cytoplasm] + YPR192W_translocate_3 [cytoplasm] -> 8 H+ [cytoplasm] + 8 phosphate [cytoplasm] + 8 ADP [cytoplasm] + YPR192W [endoplasmic reticulum]

8012. YPR192W_ERADM_sec_Sbh1p_Sss1p_Ssh1p_Cdc48p_Ubx2p_Ufd1p_Npl4p_complex
   8 Ubiquitin_for_Transfer [cytoplasm] + YPR192W_misf_G5 [endoplasmic reticulum] -> 8 Ubiquitin [cytoplasm] + YPR192W_misf_G6 [cytoplasm]

8013. YPR192W_COPII_common_ERGLA_Sec12p_Sar1p_Sec23p_Sec24p_Erv29p COPII formation (YPR192W_COPII_ERGL_sec_Sec13p_Sec31p_Sec16p_Sed4p_Sec5p_Sec17p_complex)
   YPR192W_COP_coated [endoplasmic reticulum] -> YPR192W_COP_coated [cytoplasm]

8014. YPR192W_COPII_common_ERGLA_Ypt1p_Uso1p_bug1p_Bet3p_Bet5p_Trs20p_Trs23p_Trs31p_Trs33p COPII fusion (YPR192W_COPII_ERGL_sec_Ypt1p_Uso1p_bug1p_Bet3p_Bet5p_Trs20p_Trs23p_Trs31p_Trs33p_complex)
   H2O [cytoplasm] + GTP [cytoplasm] + YPR192W_COP_coated [cytoplasm] -> H+ [cytoplasm] + phosphate [cytoplasm] + GDP [cytoplasm] + YPR192W [Golgi]

8015. YPR192W mature GLER COPI formation Arf1p Gea1p Gea2p Rer1p Erd2p Cop1p Sec26p Sec27p Sec21p Ret2p Sec28p Ret3p (YPR192W_GLER_COPI_formation_sec_Arf1p_Gea1p_Gea2p_Rer1p_Erd2p_Cop1p_Sec26p_Sec27p_Sec21p_Ret2p_Sec28p_Ret3p_complex)
   2 H2O [cytoplasm] + 2 GTP [cytoplasm] + YPR192W_mature [Golgi] -> 2 H+ [cytoplasm] + 2 phosphate [cytoplasm] + 2 GDP [cytoplasm] + YPR192W_mature_COPI_G1 [cytoplasm]

8016. YPR192W mature GLER COPI uncoating and fission Rer1p Ret2p Cop1p Sec27p Sec21p Bet1p (YPR192W_GLER_COPI_uncoating_and_fission_sec_Rer1p_Ret2p_Cop1p_Sec27p_Sec21p_Bet1p_complex)
   YPR192W_mature_COPI_G1 [cytoplasm] -> YPR192W_mature [endoplasmic reticulum]

8017. YPR192W_mature_GLER3_final demand (YPR192W_GLER3_Final_demand)
   YPR192W_mature [endoplasmic reticulum] -> YPR192W_folding [endoplasmic reticulum membrane]

8018. r_1277_2_fwd_complex_formation
   YPR192W_folding [endoplasmic reticulum membrane] -> r_1277_2_fwd_complex [cytoplasm]

8019. r_1277_2_rvs_complex_formation
   YPR192W_folding [endoplasmic reticulum membrane] -> r_1277_2_rvs_complex [cytoplasm]

8020. r_2094_2_fwd_complex_formation
   YPR192W_folding [endoplasmic reticulum membrane] -> r_2094_2_fwd_complex [cytoplasm]

8021. r_2094_2_rvs_complex_formation
   YPR192W_folding [endoplasmic reticulum membrane] -> r_2094_2_rvs_complex [cytoplasm]

8022. r_3526_2_fwd_complex_formation
   YPR192W_folding [endoplasmic reticulum membrane] -> r_3526_2_fwd_complex [cytoplasm]

8023. r_3526_2_rvs_complex_formation
   YPR192W_folding [endoplasmic reticulum membrane] -> r_3526_2_rvs_complex [cytoplasm]

8024. r_3604_3_fwd_complex_formation
   YPR192W_folding [endoplasmic reticulum membrane] -> r_3604_3_fwd_complex [cytoplasm]

8025. r_3604_3_rvs_complex_formation
   YPR192W_folding [endoplasmic reticulum membrane] -> r_3604_3_rvs_complex [cytoplasm]

8026. sec_SRPC_complex_formation
   YDL092W_folding [nucleus] + YKL122C_folding [nucleus] + YPR088C_folding [cytoplasm] + YML105C_folding [cytoplasm] + YPL243W_folding [nucleus] + YPL210C_folding [endoplasmic reticulum] -> sec_SRPC_complex [endoplasmic reticulum membrane]

8027. sec_Dsk2p_Rad23p_Png1p_Uba1p_complex_formation
   4 YMR276W_folding [nucleus] + YEL037C_folding [cytoplasm] + YPL096W_folding [cytoplasm] + 2 YKL210W_folding [cytoplasm] -> sec_Dsk2p_Rad23p_Png1p_Uba1p_complex [cytoplasm]

8028. sec_Dsk2p_Rad23p_Uba1p_complex_formation
   4 YMR276W_folding [nucleus] + YEL037C_folding [cytoplasm] + 2 YKL210W_folding [cytoplasm] -> sec_Dsk2p_Rad23p_Uba1p_complex [cytoplasm]

8029. YAL007C Signal peptidase (YAL007C_co_translation_TC_sec_SPC_complex)
   H2O [cytoplasm] + YAL007C_translocate_3 [cytoplasm] -> YAL007C [endoplasmic reticulum] + YAL007C_sp [endoplasmic reticulum]

8030. YAL007C_export sp to cytosol (YAL007C_export_sp_to_c)
   YAL007C_sp [endoplasmic reticulum] -> YAL007C_sp [cytoplasm]

8031. YAL007C_ERADM_sec_Sbh1p_Sss1p_Ssh1p_Cdc48p_Ubx2p_Ufd1p_Npl4p_complex
   8 Ubiquitin_for_Transfer [cytoplasm] + YAL007C_misf_G5 [endoplasmic reticulum] -> 8 Ubiquitin [cytoplasm] + YAL007C_misf_G6 [cytoplasm]

8032. YAL007C_COPII_common_ERGLA_Sec12p_Sar1p_Sec23p_Sec24p_Erv29p COPII formation (YAL007C_COPII_ERGL_sec_Sec13p_Sec31p_Sec16p_Sed4p_Sec5p_Sec17p_complex)
   YAL007C_COP_coated [endoplasmic reticulum] -> YAL007C_COP_coated [cytoplasm]

8033. YAL007C_COPII_common_ERGLA_Ypt1p_Uso1p_bug1p_Bet3p_Bet5p_Trs20p_Trs23p_Trs31p_Trs33p COPII fusion (YAL007C_COPII_ERGL_sec_Ypt1p_Uso1p_bug1p_Bet3p_Bet5p_Trs20p_Trs23p_Trs31p_Trs33p_complex)
   H2O [cytoplasm] + GTP [cytoplasm] + YAL007C_COP_coated [cytoplasm] -> H+ [cytoplasm] + phosphate [cytoplasm] + GDP [cytoplasm] + YAL007C [Golgi]

8034. YAL007C mature GLER COPI formation Arf1p Gea1p Gea2p Rer1p Erd2p Cop1p Sec26p Sec27p Sec21p Ret2p Sec28p Ret3p (YAL007C_GLER_COPI_formation_sec_Arf1p_Gea1p_Gea2p_Rer1p_Erd2p_Cop1p_Sec26p_Sec27p_Sec21p_Ret2p_Sec28p_Ret3p_complex)
   2 H2O [cytoplasm] + 2 GTP [cytoplasm] + YAL007C_mature [Golgi] -> 2 H+ [cytoplasm] + 2 phosphate [cytoplasm] + 2 GDP [cytoplasm] + YAL007C_mature_COPI_G1 [cytoplasm]

8035. YAL007C mature GLER COPI uncoating and fission Rer1p Ret2p Cop1p Sec27p Sec21p Bet1p (YAL007C_GLER_COPI_uncoating_and_fission_sec_Rer1p_Ret2p_Cop1p_Sec27p_Sec21p_Bet1p_complex)
   YAL007C_mature_COPI_G1 [cytoplasm] -> YAL007C_mature [endoplasmic reticulum]

8036. YAL007C_mature_GLER3_final demand (YAL007C_GLER3_Final_demand)
   YAL007C_mature [endoplasmic reticulum] -> YAL007C_folding [endoplasmic reticulum membrane]

8037. YAR002C_A Signal peptidase (YAR002C_A_co_translation_TC_sec_SPC_complex)
   H2O [cytoplasm] + YAR002C_A_translocate_3 [cytoplasm] -> YAR002C_A [endoplasmic reticulum] + YAR002C_A_sp [endoplasmic reticulum]

8038. YAR002C_A_export sp to cytosol (YAR002C_A_export_sp_to_c)
   YAR002C_A_sp [endoplasmic reticulum] -> YAR002C_A_sp [cytoplasm]

8039. YAR002C_A_ERADM_sec_Sbh1p_Sss1p_Ssh1p_Cdc48p_Ubx2p_Ufd1p_Npl4p_complex
   8 Ubiquitin_for_Transfer [cytoplasm] + YAR002C_A_misf_G5 [endoplasmic reticulum] -> 8 Ubiquitin [cytoplasm] + YAR002C_A_misf_G6 [cytoplasm]

8040. YAR002C_A_COPII_common_ERGLA_Sec12p_Sar1p_Sec23p_Sec24p_Erv29p COPII formation (YAR002C_A_COPII_ERGL_sec_Sec13p_Sec31p_Sec16p_Sed4p_Sec5p_Sec17p_complex)
   YAR002C_A_COP_coated [endoplasmic reticulum] -> YAR002C_A_COP_coated [cytoplasm]

8041. YAR002C_A_COPII_common_ERGLA_Ypt1p_Uso1p_bug1p_Bet3p_Bet5p_Trs20p_Trs23p_Trs31p_Trs33p COPII fusion (YAR002C_A_COPII_ERGL_sec_Ypt1p_Uso1p_bug1p_Bet3p_Bet5p_Trs20p_Trs23p_Trs31p_Trs33p_complex)
   H2O [cytoplasm] + GTP [cytoplasm] + YAR002C_A_COP_coated [cytoplasm] -> H+ [cytoplasm] + phosphate [cytoplasm] + GDP [cytoplasm] + YAR002C_A [Golgi]

8042. YAR002C A mature GLER COPI formation Arf1p Gea1p Gea2p Rer1p Erd2p Cop1p Sec26p Sec27p Sec21p Ret2p Sec28p Ret3p (YAR002C_A_GLER_COPI_formation_sec_Arf1p_Gea1p_Gea2p_Rer1p_Erd2p_Cop1p_Sec26p_Sec27p_Sec21p_Ret2p_Sec28p_Ret3p_complex)
   2 H2O [cytoplasm] + 2 GTP [cytoplasm] + YAR002C_A_mature [Golgi] -> 2 H+ [cytoplasm] + 2 phosphate [cytoplasm] + 2 GDP [cytoplasm] + YAR002C_A_mature_COPI_G1 [cytoplasm]

8043. YAR002C A mature GLER COPI uncoating and fission Rer1p Ret2p Cop1p Sec27p Sec21p Bet1p (YAR002C_A_GLER_COPI_uncoating_and_fission_sec_Rer1p_Ret2p_Cop1p_Sec27p_Sec21p_Bet1p_complex)
   YAR002C_A_mature_COPI_G1 [cytoplasm] -> YAR002C_A_mature [endoplasmic reticulum]

8044. YAR002C_A_mature_GLER3_final demand (YAR002C_A_GLER3_Final_demand)
   YAR002C_A_mature [endoplasmic reticulum] -> YAR002C_A_folding [endoplasmic reticulum membrane]

8045. YBL040C_Post_translation_PSTA_sec_BIP_NEFS_complex
   6 H2O [cytoplasm] + 6 ATP [cytoplasm] + YBL040C_translocate_3 [cytoplasm] -> 6 H+ [cytoplasm] + 6 phosphate [cytoplasm] + 6 ADP [cytoplasm] + YBL040C [endoplasmic reticulum]

8046. YBL040C_ERADM_sec_Sbh1p_Sss1p_Ssh1p_Cdc48p_Ubx2p_Ufd1p_Npl4p_complex
   8 Ubiquitin_for_Transfer [cytoplasm] + YBL040C_misf_G5 [endoplasmic reticulum] -> 8 Ubiquitin [cytoplasm] + YBL040C_misf_G6 [cytoplasm]

8047. YBL040C_COPII_common_ERGLA_Sec12p_Sar1p_Sec23p_Sec24p_Erv29p COPII formation (YBL040C_COPII_ERGL_sec_Sec13p_Sec31p_Sec16p_Sed4p_Sec5p_Sec17p_complex)
   YBL040C_COP_coated [endoplasmic reticulum] -> YBL040C_COP_coated [cytoplasm]

8048. YBL040C_COPII_common_ERGLA_Ypt1p_Uso1p_bug1p_Bet3p_Bet5p_Trs20p_Trs23p_Trs31p_Trs33p COPII fusion (YBL040C_COPII_ERGL_sec_Ypt1p_Uso1p_bug1p_Bet3p_Bet5p_Trs20p_Trs23p_Trs31p_Trs33p_complex)
   H2O [cytoplasm] + GTP [cytoplasm] + YBL040C_COP_coated [cytoplasm] -> H+ [cytoplasm] + phosphate [cytoplasm] + GDP [cytoplasm] + YBL040C [Golgi]

8049. YBL040C mature GLER COPI formation Arf1p Gea1p Gea2p Rer1p Erd2p Cop1p Sec26p Sec27p Sec21p Ret2p Sec28p Ret3p (YBL040C_GLER_COPI_formation_sec_Arf1p_Gea1p_Gea2p_Rer1p_Erd2p_Cop1p_Sec26p_Sec27p_Sec21p_Ret2p_Sec28p_Ret3p_complex)
   2 H2O [cytoplasm] + 2 GTP [cytoplasm] + YBL040C_mature [Golgi] -> 2 H+ [cytoplasm] + 2 phosphate [cytoplasm] + 2 GDP [cytoplasm] + YBL040C_mature_COPI_G1 [cytoplasm]

8050. YBL040C mature GLER COPI uncoating and fission Rer1p Ret2p Cop1p Sec27p Sec21p Bet1p (YBL040C_GLER_COPI_uncoating_and_fission_sec_Rer1p_Ret2p_Cop1p_Sec27p_Sec21p_Bet1p_complex)
   YBL040C_mature_COPI_G1 [cytoplasm] -> YBL040C_mature [endoplasmic reticulum]

8051. YBL040C_mature_GLER3_final demand (YBL040C_GLER3_Final_demand)
   YBL040C_mature [endoplasmic reticulum] -> YBL040C_folding [endoplasmic reticulum membrane]

8052. YBL050W_Post_translation_PSTA_sec_BIP_NEFS_complex
   7 H2O [cytoplasm] + 7 ATP [cytoplasm] + YBL050W_translocate_3 [cytoplasm] -> 7 H+ [cytoplasm] + 7 phosphate [cytoplasm] + 7 ADP [cytoplasm] + YBL050W [endoplasmic reticulum]

8053. YBL050W_Survaliancecplx formation of misfoled protein_Yos9p_Hrd1p_Hrd3p (YBL050W_ERADL_sec_Sbh1p_Sss1p_Ssh1p_Cdc48p_Ubx2p_Ufd1p_Npl4p_complex)
   8 Ubiquitin_for_Transfer [cytoplasm] + YBL050W_misf_G5 [endoplasmic reticulum] -> 8 Ubiquitin [cytoplasm] + YBL050W_misf_G6 [cytoplasm]

8054. YBL050W_COPII_common_ERGLA_Sec12p_Sar1p_Sec23p_Sec24p_Erv29p COPII formation (YBL050W_COPII_ERGL_sec_Sec13p_Sec31p_Sec16p_Sed4p_Sec5p_Sec17p_complex)
   YBL050W_COP_coated [endoplasmic reticulum] -> YBL050W_COP_coated [cytoplasm]

8055. YBL050W_COPII_common_ERGLA_Ypt1p_Uso1p_bug1p_Bet3p_Bet5p_Trs20p_Trs23p_Trs31p_Trs33p COPII fusion (YBL050W_COPII_ERGL_sec_Ypt1p_Uso1p_bug1p_Bet3p_Bet5p_Trs20p_Trs23p_Trs31p_Trs33p_complex)
   H2O [cytoplasm] + GTP [cytoplasm] + YBL050W_COP_coated [cytoplasm] -> H+ [cytoplasm] + phosphate [cytoplasm] + GDP [cytoplasm] + YBL050W [Golgi]

8056. YBL050W mature CPYI Gga1p Gga2p Arf1p Apl4p Apl2p Apm1p Aps1p Chc1p Clc1p Pep12p Vps45p Vps5p Swa2p (YBL050W_CPYI_sec_Gga1p_Gga2p_Arf1p_Apl4p_Apl2p_Apm1p_Aps1p_Chc1p_Clc1p_Pep12p_Vps45p_Vps5p_Swa2p_complex)
   4 H2O [cytoplasm] + 4 GTP [cytoplasm] + YBL050W_mature [Golgi] -> 4 H+ [cytoplasm] + 4 phosphate [cytoplasm] + 4 GDP [cytoplasm] + YBL050W_mature_CPY_G1 [vacuole]

8057. YBL050W mature CPYII Vps4p Vps27p Apl6p Aps3p Apm3p Apl5p Vam3p (YBL050W_CPYII_sec_Vps4p_Vps27p_Apl6p_Aps3p_Apm3p_Apl5p_Vam3p_complex)
   H2O [cytoplasm] + ATP [cytoplasm] + YBL050W_mature_CPY_G1 [vacuole] -> H+ [cytoplasm] + phosphate [cytoplasm] + ADP [cytoplasm] + YBL050W_folding [vacuole]

8058. sec_Sec13p_Sec31p_Sec16p_Sed4p_Sec5p_Sec17p_complex_formation
   2 YLR208W_folding [cytoplasm] + 2 YDL195W_folding [cytoplasm] + 2 YPL085W_folding [endoplasmic reticulum membrane] + YCR067C_folding [endoplasmic reticulum membrane] + YDR166C_folding [cytoplasm] + YBL050W_folding [vacuole] -> sec_Sec13p_Sec31p_Sec16p_Sed4p_Sec5p_Sec17p_complex [endoplasmic reticulum membrane]

8059. YBR015C Signal peptidase (YBR015C_co_translation_TC_sec_SPC_complex)
   H2O [cytoplasm] + YBR015C_translocate_3 [cytoplasm] -> YBR015C [endoplasmic reticulum] + YBR015C_sp [endoplasmic reticulum]

8060. YBR015C_export sp to cytosol (YBR015C_export_sp_to_c)
   YBR015C_sp [endoplasmic reticulum] -> YBR015C_sp [cytoplasm]

8061. YBR015C_M9_Survaliancecplx formation of misfoled protein_Yos9p_Hrd1p_Hrd3p (YBR015C_ERADL_sec_Sbh1p_Sss1p_Ssh1p_Cdc48p_Ubx2p_Ufd1p_Npl4p_complex)
   8 Ubiquitin_for_Transfer [cytoplasm] + YBR015C_M9_misf_G5 [endoplasmic reticulum] -> 8 Ubiquitin [cytoplasm] + YBR015C_M9_misf_G6 [cytoplasm]

8062. YBR015C M9 ERAD sec Dsk2p Rad23p Png1p Uba1p complex (YBR015C_ERAD7A_sec_Dsk2p_Rad23p_Png1p_Uba1p_complex)
   YBR015C_M9_misf_G6 [cytoplasm] -> 6 N-acetyl-alpha-D-glucosamine 1-phosphate [cytoplasm] + 21 D-mannose [endoplasmic reticulum] + YBR015C_misfolding [cytoplasm]

8063. YBR015C_M8_COPII_common_ERGLA_Sec12p_Sar1p_Sec23p_Sec24p_Erv29p COPII formation (YBR015C_COPII_ERGL_sec_Sec13p_Sec31p_Sec16p_Sed4p_Sec5p_Sec17p_complex)
   YBR015C_M8_COP_coated [endoplasmic reticulum] -> YBR015C_M8_COP_coated [cytoplasm]

8064. YBR015C_M8_COPII_common_ERGLA_Ypt1p_Uso1p_bug1p_Bet3p_Bet5p_Trs20p_Trs23p_Trs31p_Trs33p COPII fusion (YBR015C_COPII_ERGL_sec_Ypt1p_Uso1p_bug1p_Bet3p_Bet5p_Trs20p_Trs23p_Trs31p_Trs33p_complex)
   H2O [cytoplasm] + GTP [cytoplasm] + YBR015C_M8_COP_coated [cytoplasm] -> H+ [cytoplasm] + phosphate [cytoplasm] + GDP [cytoplasm] + YBR015C_M8 [Golgi]

8065. YBR015C M8 GNG G4 mature transportFromGolgiToOthercompartment (YBR015C_transportFromGolgiToOthercompartment)
   YBR015C_M8_GNG_G4_mature [Golgi] -> YBR015C_folding [Golgi membrane]

8066. sec_Mnn1p_Mnn2p_Mnn5p_complex_formation
   YER001W_folding [Golgi membrane] + YBR015C_folding [Golgi membrane] + YJL186W_folding [Golgi] -> sec_Mnn1p_Mnn2p_Mnn5p_complex [Golgi membrane]

8067. YBR170C_Post_translation_PSTA_sec_BIP_NEFS_complex
   15 H2O [cytoplasm] + 15 ATP [cytoplasm] + YBR170C_translocate_3 [cytoplasm] -> 15 H+ [cytoplasm] + 15 phosphate [cytoplasm] + 15 ADP [cytoplasm] + YBR170C [endoplasmic reticulum]

8068. YBR170C_Survaliancecplx formation of misfoled protein_Yos9p_Hrd1p_Hrd3p (YBR170C_ERADL_sec_Sbh1p_Sss1p_Ssh1p_Cdc48p_Ubx2p_Ufd1p_Npl4p_complex)
   8 Ubiquitin_for_Transfer [cytoplasm] + YBR170C_misf_G5 [endoplasmic reticulum] -> 8 Ubiquitin [cytoplasm] + YBR170C_misf_G6 [cytoplasm]

8069. YBR170C_COPII_common_ERGLA_Sec12p_Sar1p_Sec23p_Sec24p_Erv29p COPII formation (YBR170C_COPII_ERGL_sec_Sec13p_Sec31p_Sec16p_Sed4p_Sec5p_Sec17p_complex)
   YBR170C_COP_coated [endoplasmic reticulum] -> YBR170C_COP_coated [cytoplasm]

8070. YBR170C_COPII_common_ERGLA_Ypt1p_Uso1p_bug1p_Bet3p_Bet5p_Trs20p_Trs23p_Trs31p_Trs33p COPII fusion (YBR170C_COPII_ERGL_sec_Ypt1p_Uso1p_bug1p_Bet3p_Bet5p_Trs20p_Trs23p_Trs31p_Trs33p_complex)
   H2O [cytoplasm] + GTP [cytoplasm] + YBR170C_COP_coated [cytoplasm] -> H+ [cytoplasm] + phosphate [cytoplasm] + GDP [cytoplasm] + YBR170C [Golgi]

8071. YBR170C mature GLER COPI formation Arf1p Gea1p Gea2p Rer1p Erd2p Cop1p Sec26p Sec27p Sec21p Ret2p Sec28p Ret3p (YBR170C_GLER_COPI_formation_sec_Arf1p_Gea1p_Gea2p_Rer1p_Erd2p_Cop1p_Sec26p_Sec27p_Sec21p_Ret2p_Sec28p_Ret3p_complex)
   2 H2O [cytoplasm] + 2 GTP [cytoplasm] + YBR170C_mature [Golgi] -> 2 H+ [cytoplasm] + 2 phosphate [cytoplasm] + 2 GDP [cytoplasm] + YBR170C_mature_COPI_G1 [cytoplasm]

8072. YBR170C mature GLER COPI uncoating and fission Rer1p Ret2p Cop1p Sec27p Sec21p Bet1p (YBR170C_GLER_COPI_uncoating_and_fission_sec_Rer1p_Ret2p_Cop1p_Sec27p_Sec21p_Bet1p_complex)
   YBR170C_mature_COPI_G1 [cytoplasm] -> YBR170C_mature [endoplasmic reticulum]

8073. YBR171W Signal peptidase (YBR171W_co_translation_TC_sec_SPC_complex)
   H2O [cytoplasm] + YBR171W_translocate_3 [cytoplasm] -> YBR171W [endoplasmic reticulum] + YBR171W_sp [endoplasmic reticulum]

8074. YBR171W_export sp to cytosol (YBR171W_export_sp_to_c)
   YBR171W_sp [endoplasmic reticulum] -> YBR171W_sp [cytoplasm]

8075. YBR171W M9 ERADM sec Sbh1p Sss1p Ssh1p Cdc48p Ubx2p Ufd1p Npl4p complex (YBR171W_ERADM_sec_Sbh1p_Sss1p_Ssh1p_Cdc48p_Ubx2p_Ufd1p_Npl4p_complex)
   8 Ubiquitin_for_Transfer [cytoplasm] + YBR171W_M9_misf_G5 [endoplasmic reticulum] -> 8 Ubiquitin [cytoplasm] + YBR171W_M9_misf_G6 [cytoplasm]

8076. YBR171W M9 ERAD sec Dsk2p Rad23p Png1p Uba1p complex (YBR171W_ERAD7A_sec_Dsk2p_Rad23p_Png1p_Uba1p_complex)
   YBR171W_M9_misf_G6 [cytoplasm] -> 4 N-acetyl-alpha-D-glucosamine 1-phosphate [cytoplasm] + 14 D-mannose [endoplasmic reticulum] + YBR171W_misfolding [cytoplasm]

8077. YBR171W_M8_COPII_common_ERGLA_Sec12p_Sar1p_Sec23p_Sec24p_Erv29p COPII formation (YBR171W_COPII_ERGL_sec_Sec13p_Sec31p_Sec16p_Sed4p_Sec5p_Sec17p_complex)
   YBR171W_M8_COP_coated [endoplasmic reticulum] -> YBR171W_M8_COP_coated [cytoplasm]

8078. YBR171W_M8_COPII_common_ERGLA_Ypt1p_Uso1p_bug1p_Bet3p_Bet5p_Trs20p_Trs23p_Trs31p_Trs33p COPII fusion (YBR171W_COPII_ERGL_sec_Ypt1p_Uso1p_bug1p_Bet3p_Bet5p_Trs20p_Trs23p_Trs31p_Trs33p_complex)
   H2O [cytoplasm] + GTP [cytoplasm] + YBR171W_M8_COP_coated [cytoplasm] -> H+ [cytoplasm] + phosphate [cytoplasm] + GDP [cytoplasm] + YBR171W_M8 [Golgi]

8079. YBR171W M8 GNG G4 mature GLER COPI formation Arf1p Gea1p Gea2p Rer1p Erd2p Cop1p Sec26p Sec27p Sec21p Ret2p Sec28p Ret3p (YBR171W_GLER_COPI_formation_sec_Arf1p_Gea1p_Gea2p_Rer1p_Erd2p_Cop1p_Sec26p_Sec27p_Sec21p_Ret2p_Sec28p_Ret3p_complex)
   2 H2O [cytoplasm] + 2 GTP [cytoplasm] + YBR171W_M8_GNG_G4_mature [Golgi] -> 2 H+ [cytoplasm] + 2 phosphate [cytoplasm] + 2 GDP [cytoplasm] + YBR171W_M8_GNG_G4_mature_COPI_G1 [cytoplasm]

8080. YBR171W M8 GNG G4 mature GLER COPI uncoating and fission Rer1p Ret2p Cop1p Sec27p Sec21p Bet1p (YBR171W_GLER_COPI_uncoating_and_fission_sec_Rer1p_Ret2p_Cop1p_Sec27p_Sec21p_Bet1p_complex)
   YBR171W_M8_GNG_G4_mature_COPI_G1 [cytoplasm] -> YBR171W_mature [endoplasmic reticulum]

8081. YBR171W_M8_GNG_G4_mature_GLER3_final demand (YBR171W_GLER3_Final_demand)
   YBR171W_mature [endoplasmic reticulum] -> YBR171W_folding [endoplasmic reticulum membrane]

8082. sec_SEC61SEC63C_complex_formation
   YER087C_B_folding [endoplasmic reticulum membrane] + YLR378C_folding [endoplasmic reticulum membrane] + YDR086C_folding [endoplasmic reticulum membrane] + YBR171W_folding [endoplasmic reticulum membrane] + YOR254C_folding [endoplasmic reticulum membrane] + YLR292C_folding [cytoplasm] + YPL094C_folding [endoplasmic reticulum membrane] -> sec_SEC61SEC63C_complex [endoplasmic reticulum membrane]

8083. YBR201W Signal peptidase (YBR201W_co_translation_TC_sec_SPC_complex)
   H2O [cytoplasm] + YBR201W_translocate_3 [cytoplasm] -> YBR201W [endoplasmic reticulum] + YBR201W_sp [endoplasmic reticulum]

8084. YBR201W_export sp to cytosol (YBR201W_export_sp_to_c)
   YBR201W_sp [endoplasmic reticulum] -> YBR201W_sp [cytoplasm]

8085. YBR201W_ERADM_sec_Sbh1p_Sss1p_Ssh1p_Cdc48p_Ubx2p_Ufd1p_Npl4p_complex
   8 Ubiquitin_for_Transfer [cytoplasm] + YBR201W_misf_G5 [endoplasmic reticulum] -> 8 Ubiquitin [cytoplasm] + YBR201W_misf_G6 [cytoplasm]

8086. YBR201W_COPII_common_ERGLA_Sec12p_Sar1p_Sec23p_Sec24p_Erv29p COPII formation (YBR201W_COPII_ERGL_sec_Sec13p_Sec31p_Sec16p_Sed4p_Sec5p_Sec17p_complex)
   YBR201W_COP_coated [endoplasmic reticulum] -> YBR201W_COP_coated [cytoplasm]

8087. YBR201W_COPII_common_ERGLA_Ypt1p_Uso1p_bug1p_Bet3p_Bet5p_Trs20p_Trs23p_Trs31p_Trs33p COPII fusion (YBR201W_COPII_ERGL_sec_Ypt1p_Uso1p_bug1p_Bet3p_Bet5p_Trs20p_Trs23p_Trs31p_Trs33p_complex)
   H2O [cytoplasm] + GTP [cytoplasm] + YBR201W_COP_coated [cytoplasm] -> H+ [cytoplasm] + phosphate [cytoplasm] + GDP [cytoplasm] + YBR201W [Golgi]

8088. YBR201W mature GLER COPI formation Arf1p Gea1p Gea2p Rer1p Erd2p Cop1p Sec26p Sec27p Sec21p Ret2p Sec28p Ret3p (YBR201W_GLER_COPI_formation_sec_Arf1p_Gea1p_Gea2p_Rer1p_Erd2p_Cop1p_Sec26p_Sec27p_Sec21p_Ret2p_Sec28p_Ret3p_complex)
   2 H2O [cytoplasm] + 2 GTP [cytoplasm] + YBR201W_mature [Golgi] -> 2 H+ [cytoplasm] + 2 phosphate [cytoplasm] + 2 GDP [cytoplasm] + YBR201W_mature_COPI_G1 [cytoplasm]

8089. YBR201W mature GLER COPI uncoating and fission Rer1p Ret2p Cop1p Sec27p Sec21p Bet1p (YBR201W_GLER_COPI_uncoating_and_fission_sec_Rer1p_Ret2p_Cop1p_Sec27p_Sec21p_Bet1p_complex)
   YBR201W_mature_COPI_G1 [cytoplasm] -> YBR201W_mature [endoplasmic reticulum]

8090. YBR201W_mature_GLER3_final demand (YBR201W_GLER3_Final_demand)
   YBR201W_mature [endoplasmic reticulum] -> YBR201W_folding [endoplasmic reticulum membrane]

8091. YBR254C_Post_translation_PSTA_sec_BIP_NEFS_complex
   4 H2O [cytoplasm] + 4 ATP [cytoplasm] + YBR254C_translocate_3 [cytoplasm] -> 4 H+ [cytoplasm] + 4 phosphate [cytoplasm] + 4 ADP [cytoplasm] + YBR254C [endoplasmic reticulum]

8092. YBR254C_Survaliancecplx formation of misfoled protein_Yos9p_Hrd1p_Hrd3p (YBR254C_ERADL_sec_Sbh1p_Sss1p_Ssh1p_Cdc48p_Ubx2p_Ufd1p_Npl4p_complex)
   8 Ubiquitin_for_Transfer [cytoplasm] + YBR254C_misf_G5 [endoplasmic reticulum] -> 8 Ubiquitin [cytoplasm] + YBR254C_misf_G6 [cytoplasm]

8093. YBR254C_COPII_common_ERGLA_Sec12p_Sar1p_Sec23p_Sec24p_Erv29p COPII formation (YBR254C_COPII_ERGL_sec_Sec13p_Sec31p_Sec16p_Sed4p_Sec5p_Sec17p_complex)
   YBR254C_COP_coated [endoplasmic reticulum] -> YBR254C_COP_coated [cytoplasm]

8094. YBR254C_COPII_common_ERGLA_Ypt1p_Uso1p_bug1p_Bet3p_Bet5p_Trs20p_Trs23p_Trs31p_Trs33p COPII fusion (YBR254C_COPII_ERGL_sec_Ypt1p_Uso1p_bug1p_Bet3p_Bet5p_Trs20p_Trs23p_Trs31p_Trs33p_complex)
   H2O [cytoplasm] + GTP [cytoplasm] + YBR254C_COP_coated [cytoplasm] -> H+ [cytoplasm] + phosphate [cytoplasm] + GDP [cytoplasm] + YBR254C [Golgi]

8095. YBR283C_Post_translation_PSTA_sec_BIP_NEFS_complex
   12 H2O [cytoplasm] + 12 ATP [cytoplasm] + YBR283C_translocate_3 [cytoplasm] -> 12 H+ [cytoplasm] + 12 phosphate [cytoplasm] + 12 ADP [cytoplasm] + YBR283C [endoplasmic reticulum]

8096. YBR283C_ERADM_sec_Sbh1p_Sss1p_Ssh1p_Cdc48p_Ubx2p_Ufd1p_Npl4p_complex
   8 Ubiquitin_for_Transfer [cytoplasm] + YBR283C_misf_G5 [endoplasmic reticulum] -> 8 Ubiquitin [cytoplasm] + YBR283C_misf_G6 [cytoplasm]

8097. YBR283C_COPII_common_ERGLA_Sec12p_Sar1p_Sec23p_Sec24p_Erv29p COPII formation (YBR283C_COPII_ERGL_sec_Sec13p_Sec31p_Sec16p_Sed4p_Sec5p_Sec17p_complex)
   YBR283C_COP_coated [endoplasmic reticulum] -> YBR283C_COP_coated [cytoplasm]

8098. YBR283C_COPII_common_ERGLA_Ypt1p_Uso1p_bug1p_Bet3p_Bet5p_Trs20p_Trs23p_Trs31p_Trs33p COPII fusion (YBR283C_COPII_ERGL_sec_Ypt1p_Uso1p_bug1p_Bet3p_Bet5p_Trs20p_Trs23p_Trs31p_Trs33p_complex)
   H2O [cytoplasm] + GTP [cytoplasm] + YBR283C_COP_coated [cytoplasm] -> H+ [cytoplasm] + phosphate [cytoplasm] + GDP [cytoplasm] + YBR283C [Golgi]

8099. YBR283C mature GLER COPI formation Arf1p Gea1p Gea2p Rer1p Erd2p Cop1p Sec26p Sec27p Sec21p Ret2p Sec28p Ret3p (YBR283C_GLER_COPI_formation_sec_Arf1p_Gea1p_Gea2p_Rer1p_Erd2p_Cop1p_Sec26p_Sec27p_Sec21p_Ret2p_Sec28p_Ret3p_complex)
   2 H2O [cytoplasm] + 2 GTP [cytoplasm] + YBR283C_mature [Golgi] -> 2 H+ [cytoplasm] + 2 phosphate [cytoplasm] + 2 GDP [cytoplasm] + YBR283C_mature_COPI_G1 [cytoplasm]

8100. YBR283C mature GLER COPI uncoating and fission Rer1p Ret2p Cop1p Sec27p Sec21p Bet1p (YBR283C_GLER_COPI_uncoating_and_fission_sec_Rer1p_Ret2p_Cop1p_Sec27p_Sec21p_Bet1p_complex)
   YBR283C_mature_COPI_G1 [cytoplasm] -> YBR283C_mature [endoplasmic reticulum]

8101. YBR283C_mature_GLER3_final demand (YBR283C_GLER3_Final_demand)
   YBR283C_mature [endoplasmic reticulum] -> YBR283C_folding [endoplasmic reticulum membrane]

8102. sec_Sbh1p_Sss1p_Ssh1p_Cdc48p_Ubx2p_Ufd1p_Npl4p_complex_formation
   YER087C_B_folding [endoplasmic reticulum membrane] + YDR086C_folding [endoplasmic reticulum membrane] + YBR283C_folding [endoplasmic reticulum membrane] + 6 YDL126C_folding [endoplasmic reticulum] + YGR048W_folding [endoplasmic reticulum membrane] + YBR170C_folding [endoplasmic reticulum] + YML013W_folding [endoplasmic reticulum membrane] -> sec_Sbh1p_Sss1p_Ssh1p_Cdc48p_Ubx2p_Ufd1p_Npl4p_complex [endoplasmic reticulum membrane]

8103. YCL001W_Post_translation_PSTA_sec_BIP_NEFS_complex
   5 H2O [cytoplasm] + 5 ATP [cytoplasm] + YCL001W_translocate_3 [cytoplasm] -> 5 H+ [cytoplasm] + 5 phosphate [cytoplasm] + 5 ADP [cytoplasm] + YCL001W [endoplasmic reticulum]

8104. YCL001W_Survaliancecplx formation of misfoled protein_Yos9p_Hrd1p_Hrd3p (YCL001W_ERADL_sec_Sbh1p_Sss1p_Ssh1p_Cdc48p_Ubx2p_Ufd1p_Npl4p_complex)
   8 Ubiquitin_for_Transfer [cytoplasm] + YCL001W_misf_G5 [endoplasmic reticulum] -> 8 Ubiquitin [cytoplasm] + YCL001W_misf_G6 [cytoplasm]

8105. YCL001W_COPII_common_ERGLA_Sec12p_Sar1p_Sec23p_Sec24p_Erv29p COPII formation (YCL001W_COPII_ERGL_sec_Sec13p_Sec31p_Sec16p_Sed4p_Sec5p_Sec17p_complex)
   YCL001W_COP_coated [endoplasmic reticulum] -> YCL001W_COP_coated [cytoplasm]

8106. YCL001W_COPII_common_ERGLA_Ypt1p_Uso1p_bug1p_Bet3p_Bet5p_Trs20p_Trs23p_Trs31p_Trs33p COPII fusion (YCL001W_COPII_ERGL_sec_Ypt1p_Uso1p_bug1p_Bet3p_Bet5p_Trs20p_Trs23p_Trs31p_Trs33p_complex)
   H2O [cytoplasm] + GTP [cytoplasm] + YCL001W_COP_coated [cytoplasm] -> H+ [cytoplasm] + phosphate [cytoplasm] + GDP [cytoplasm] + YCL001W [Golgi]

8107. YCL001W mature transportFromGolgiToOthercompartment (YCL001W_transportFromGolgiToOthercompartment)
   YCL001W_mature [Golgi] -> YCL001W_folding [Golgi membrane]

8108. sec_Rer1p_Ret2p_Cop1p_Sec27p_Sec21p_Bet1p_complex_formation
   YIL004C_folding [endoplasmic reticulum membrane] + YDL145C_folding [Golgi membrane] + YGL137W_folding [Golgi] + 4 YFR051C_folding [Golgi] + YCL001W_folding [Golgi membrane] + YNL287W_folding [Golgi membrane] -> sec_Rer1p_Ret2p_Cop1p_Sec27p_Sec21p_Bet1p_complex [Golgi membrane]

8109. YCR017C Signal peptidase (YCR017C_co_translation_TC_sec_SPC_complex)
   H2O [cytoplasm] + YCR017C_translocate_3 [cytoplasm] -> YCR017C [endoplasmic reticulum] + YCR017C_sp [endoplasmic reticulum]

8110. YCR017C_export sp to cytosol (YCR017C_export_sp_to_c)
   YCR017C_sp [endoplasmic reticulum] -> YCR017C_sp [cytoplasm]

8111. YCR017C_GPI_removes the acyl chain from the inositol_Bst1p (YCR017C_GPIRII_sec_Bst1p_complex)
   YCR017C_GPI_G1 [endoplasmic reticulum] -> palmitate [endoplasmic reticulum membrane] + YCR017C_GPI_G2 [endoplasmic reticulum]

8112. YCR017C GPI G6 M9 ERADM sec Sbh1p Sss1p Ssh1p Cdc48p Ubx2p Ufd1p Npl4p complex (YCR017C_ERADM_sec_Sbh1p_Sss1p_Ssh1p_Cdc48p_Ubx2p_Ufd1p_Npl4p_complex)
   8 Ubiquitin_for_Transfer [cytoplasm] + YCR017C_GPI_G6_M9_misf_G5 [endoplasmic reticulum] -> 8 Ubiquitin [cytoplasm] + YCR017C_GPI_G6_M9_misf_G6 [cytoplasm]

8113. YCR017C GPI G6 M9 ERAD sec Dsk2p Rad23p Png1p Uba1p complex (YCR017C_ERAD7A_sec_Dsk2p_Rad23p_Png1p_Uba1p_complex)
   YCR017C_GPI_G6_M9_misf_G6 [cytoplasm] -> 10 N-acetyl-alpha-D-glucosamine 1-phosphate [cytoplasm] + 35 D-mannose [endoplasmic reticulum] + YCR017C_misfolding [cytoplasm]

8114. YCR017C_GPI_G6_M8_COPII_GPI_ERGLB_Sec13p_Sec31p_Sec16p_Sed4p_Sec5p_Sec17p COPII formation (YCR017C_COPII_ERGL_sec_Sec13p_Sec31p_Sec16p_Sed4p_Sec5p_Sec17p_complex)
   YCR017C_GPI_G6_M8_GPI_G1_COP [endoplasmic reticulum] -> YCR017C_GPI_G6_M8_GPI_G2_COP [cytoplasm]

8115. YCR017C_GPI_G6_M8_COPII_GPI_ERGLB_Ypt1p_Uso1p_bug1p_Bet3p_Bet5p_Trs20p_Trs23p_Trs31p_Trs33p COPII fusion (YCR017C_COPII_ERGL_sec_Ypt1p_Uso1p_bug1p_Bet3p_Bet5p_Trs20p_Trs23p_Trs31p_Trs33p_complex)
   H2O [cytoplasm] + GTP [cytoplasm] + YCR017C_GPI_G6_M8_GPI_G2_COP [cytoplasm] -> H+ [cytoplasm] + phosphate [cytoplasm] + GDP [cytoplasm] + YCR017C_GPI_G6_M8 [Golgi]

8116. YCR017C GPI G6 M8 GNG G4 mature GLER COPI formation Arf1p Gea1p Gea2p Rer1p Erd2p Cop1p Sec26p Sec27p Sec21p Ret2p Sec28p Ret3p (YCR017C_GLER_COPI_formation_sec_Arf1p_Gea1p_Gea2p_Rer1p_Erd2p_Cop1p_Sec26p_Sec27p_Sec21p_Ret2p_Sec28p_Ret3p_complex)
   2 H2O [cytoplasm] + 2 GTP [cytoplasm] + YCR017C_GPI_G6_M8_GNG_G4_mature [Golgi] -> 2 H+ [cytoplasm] + 2 phosphate [cytoplasm] + 2 GDP [cytoplasm] + YCR017C_GPI_G6_M8_GNG_G4_mature_COPI_G1 [cytoplasm]

8117. YCR017C GPI G6 M8 GNG G4 mature GLER COPI uncoating and fission Rer1p Ret2p Cop1p Sec27p Sec21p Bet1p (YCR017C_GLER_COPI_uncoating_and_fission_sec_Rer1p_Ret2p_Cop1p_Sec27p_Sec21p_Bet1p_complex)
   YCR017C_GPI_G6_M8_GNG_G4_mature_COPI_G1 [cytoplasm] -> YCR017C_mature [endoplasmic reticulum]

8118. YCR017C_GPI_G6_M8_GNG_G4_mature_GLER3_final demand (YCR017C_GLER3_Final_demand)
   YCR017C_mature [endoplasmic reticulum] -> YCR017C_folding [endoplasmic reticulum membrane]

8119. YCR044C Signal peptidase (YCR044C_co_translation_TC_sec_SPC_complex)
   H2O [cytoplasm] + YCR044C_translocate_3 [cytoplasm] -> YCR044C [endoplasmic reticulum] + YCR044C_sp [endoplasmic reticulum]

8120. YCR044C_export sp to cytosol (YCR044C_export_sp_to_c)
   YCR044C_sp [endoplasmic reticulum] -> YCR044C_sp [cytoplasm]

8121. YCR044C_ERADM_sec_Sbh1p_Sss1p_Ssh1p_Cdc48p_Ubx2p_Ufd1p_Npl4p_complex
   8 Ubiquitin_for_Transfer [cytoplasm] + YCR044C_misf_G5 [endoplasmic reticulum] -> 8 Ubiquitin [cytoplasm] + YCR044C_misf_G6 [cytoplasm]

8122. YCR044C_COPII_common_ERGLA_Sec12p_Sar1p_Sec23p_Sec24p_Erv29p COPII formation (YCR044C_COPII_ERGL_sec_Sec13p_Sec31p_Sec16p_Sed4p_Sec5p_Sec17p_complex)
   YCR044C_COP_coated [endoplasmic reticulum] -> YCR044C_COP_coated [cytoplasm]

8123. YCR044C_COPII_common_ERGLA_Ypt1p_Uso1p_bug1p_Bet3p_Bet5p_Trs20p_Trs23p_Trs31p_Trs33p COPII fusion (YCR044C_COPII_ERGL_sec_Ypt1p_Uso1p_bug1p_Bet3p_Bet5p_Trs20p_Trs23p_Trs31p_Trs33p_complex)
   H2O [cytoplasm] + GTP [cytoplasm] + YCR044C_COP_coated [cytoplasm] -> H+ [cytoplasm] + phosphate [cytoplasm] + GDP [cytoplasm] + YCR044C [Golgi]

8124. YCR044C mature GLER COPI formation Arf1p Gea1p Gea2p Rer1p Erd2p Cop1p Sec26p Sec27p Sec21p Ret2p Sec28p Ret3p (YCR044C_GLER_COPI_formation_sec_Arf1p_Gea1p_Gea2p_Rer1p_Erd2p_Cop1p_Sec26p_Sec27p_Sec21p_Ret2p_Sec28p_Ret3p_complex)
   2 H2O [cytoplasm] + 2 GTP [cytoplasm] + YCR044C_mature [Golgi] -> 2 H+ [cytoplasm] + 2 phosphate [cytoplasm] + 2 GDP [cytoplasm] + YCR044C_mature_COPI_G1 [cytoplasm]

8125. YCR044C mature GLER COPI uncoating and fission Rer1p Ret2p Cop1p Sec27p Sec21p Bet1p (YCR044C_GLER_COPI_uncoating_and_fission_sec_Rer1p_Ret2p_Cop1p_Sec27p_Sec21p_Bet1p_complex)
   YCR044C_mature_COPI_G1 [cytoplasm] -> YCR044C_mature [endoplasmic reticulum]

8126. YCR044C_mature_GLER3_final demand (YCR044C_GLER3_Final_demand)
   YCR044C_mature [endoplasmic reticulum] -> YCR044C_folding [endoplasmic reticulum membrane]

8127. YCR067C Signal peptidase (YCR067C_co_translation_TC_sec_SPC_complex)
   H2O [cytoplasm] + YCR067C_translocate_3 [cytoplasm] -> YCR067C [endoplasmic reticulum] + YCR067C_sp [endoplasmic reticulum]

8128. YCR067C_export sp to cytosol (YCR067C_export_sp_to_c)
   YCR067C_sp [endoplasmic reticulum] -> YCR067C_sp [cytoplasm]

8129. YCR067C M9 ERADM sec Sbh1p Sss1p Ssh1p Cdc48p Ubx2p Ufd1p Npl4p complex (YCR067C_ERADM_sec_Sbh1p_Sss1p_Ssh1p_Cdc48p_Ubx2p_Ufd1p_Npl4p_complex)
   8 Ubiquitin_for_Transfer [cytoplasm] + YCR067C_M9_misf_G5 [endoplasmic reticulum] -> 8 Ubiquitin [cytoplasm] + YCR067C_M9_misf_G6 [cytoplasm]

8130. YCR067C M9 ERAD sec Dsk2p Rad23p Png1p Uba1p complex (YCR067C_ERAD7A_sec_Dsk2p_Rad23p_Png1p_Uba1p_complex)
   YCR067C_M9_misf_G6 [cytoplasm] -> 6 N-acetyl-alpha-D-glucosamine 1-phosphate [cytoplasm] + 21 D-mannose [endoplasmic reticulum] + YCR067C_misfolding [cytoplasm]

8131. YCR067C_M8_COPII_common_ERGLA_Sec12p_Sar1p_Sec23p_Sec24p_Erv29p COPII formation (YCR067C_COPII_ERGL_sec_Sec13p_Sec31p_Sec16p_Sed4p_Sec5p_Sec17p_complex)
   YCR067C_M8_COP_coated [endoplasmic reticulum] -> YCR067C_M8_COP_coated [cytoplasm]

8132. YCR067C_M8_COPII_common_ERGLA_Ypt1p_Uso1p_bug1p_Bet3p_Bet5p_Trs20p_Trs23p_Trs31p_Trs33p COPII fusion (YCR067C_COPII_ERGL_sec_Ypt1p_Uso1p_bug1p_Bet3p_Bet5p_Trs20p_Trs23p_Trs31p_Trs33p_complex)
   H2O [cytoplasm] + GTP [cytoplasm] + YCR067C_M8_COP_coated [cytoplasm] -> H+ [cytoplasm] + phosphate [cytoplasm] + GDP [cytoplasm] + YCR067C_M8 [Golgi]

8133. YCR067C M8 GNG G4 mature GLER COPI formation Arf1p Gea1p Gea2p Rer1p Erd2p Cop1p Sec26p Sec27p Sec21p Ret2p Sec28p Ret3p (YCR067C_GLER_COPI_formation_sec_Arf1p_Gea1p_Gea2p_Rer1p_Erd2p_Cop1p_Sec26p_Sec27p_Sec21p_Ret2p_Sec28p_Ret3p_complex)
   2 H2O [cytoplasm] + 2 GTP [cytoplasm] + YCR067C_M8_GNG_G4_mature [Golgi] -> 2 H+ [cytoplasm] + 2 phosphate [cytoplasm] + 2 GDP [cytoplasm] + YCR067C_M8_GNG_G4_mature_COPI_G1 [cytoplasm]

8134. YCR067C M8 GNG G4 mature GLER COPI uncoating and fission Rer1p Ret2p Cop1p Sec27p Sec21p Bet1p (YCR067C_GLER_COPI_uncoating_and_fission_sec_Rer1p_Ret2p_Cop1p_Sec27p_Sec21p_Bet1p_complex)
   YCR067C_M8_GNG_G4_mature_COPI_G1 [cytoplasm] -> YCR067C_mature [endoplasmic reticulum]

8135. YCR067C_M8_GNG_G4_mature_GLER3_final demand (YCR067C_GLER3_Final_demand)
   YCR067C_mature [endoplasmic reticulum] -> YCR067C_folding [endoplasmic reticulum membrane]

8136. Importing YDL092W into n (YDL092W_importing_n)
   YDL092W_peptide [cytoplasm] -> YDL092W_peptide [nucleus]

8137. export YDL092W subunit from n (YDL092W_subunit_export_n)
   YDL092W_subunit [nucleus] -> YDL092W_subunit [cytoplasm]

8138. YDL126C_Post_translation_PSTA_sec_BIP_NEFS_complex
   21 H2O [cytoplasm] + 21 ATP [cytoplasm] + YDL126C_translocate_3 [cytoplasm] -> 21 H+ [cytoplasm] + 21 phosphate [cytoplasm] + 21 ADP [cytoplasm] + YDL126C [endoplasmic reticulum]

8139. YDL126C_Survaliancecplx formation of misfoled protein_Yos9p_Hrd1p_Hrd3p (YDL126C_ERADL_sec_Sbh1p_Sss1p_Ssh1p_Cdc48p_Ubx2p_Ufd1p_Npl4p_complex)
   8 Ubiquitin_for_Transfer [cytoplasm] + YDL126C_misf_G5 [endoplasmic reticulum] -> 8 Ubiquitin [cytoplasm] + YDL126C_misf_G6 [cytoplasm]

8140. YDL126C_COPII_common_ERGLA_Sec12p_Sar1p_Sec23p_Sec24p_Erv29p COPII formation (YDL126C_COPII_ERGL_sec_Sec13p_Sec31p_Sec16p_Sed4p_Sec5p_Sec17p_complex)
   YDL126C_COP_coated [endoplasmic reticulum] -> YDL126C_COP_coated [cytoplasm]

8141. YDL126C_COPII_common_ERGLA_Ypt1p_Uso1p_bug1p_Bet3p_Bet5p_Trs20p_Trs23p_Trs31p_Trs33p COPII fusion (YDL126C_COPII_ERGL_sec_Ypt1p_Uso1p_bug1p_Bet3p_Bet5p_Trs20p_Trs23p_Trs31p_Trs33p_complex)
   H2O [cytoplasm] + GTP [cytoplasm] + YDL126C_COP_coated [cytoplasm] -> H+ [cytoplasm] + phosphate [cytoplasm] + GDP [cytoplasm] + YDL126C [Golgi]